Cardiolipin Biosynthesis CL(18:2(9Z,12Z)/16:0/20:4(5Z,8Z,11Z,14Z)/20:3(11Z,14Z,17Z)) (SMP0656779)

Organism: Rattus norvegicus
Category: Metabolite Pathway / Metabolic
Propagated by homology from SMP02

Summary
Cardiolipin (CL) is an important component of the inner mitochondrial membrane where it constitutes about 20% of the total lipid composition. It is essential for the optimal function of numerous enzymes that are involved in mitochondrial energy metabolism (Wikipedia). Cardiolipin biosynthesis occurs mainly in the mitochondria, but there also exists an alternative synthesis route for CDP-diacylglycerol that takes place in the endoplasmic reticulum. This second route may supplement this pathway. All membrane-localized enzymes are coloured dark green in the image. First, dihydroxyacetone phosphate (or glycerone phosphate) from glycolysis is used by the cytosolic enzyme glycerol-3-phosphate dehydrogenase [NAD(+)] to synthesize sn-glycerol 3-phosphate. Second, the mitochondrial outer membrane enzyme glycerol-3-phosphate acyltransferase esterifies an acyl-group to the sn-1 position of sn-glycerol 3-phosphate to form 1-acyl-sn-glycerol 3-phosphate (lysophosphatidic acid or LPA). Third, the enzyme 1-acyl-sn-glycerol-3-phosphate acyltransferase converts LPA into phosphatidic acid (PA or 1,2-diacyl-sn-glycerol 3-phosphate) by esterifying an acyl-group to the sn-2 position of the glycerol backbone. PA is then transferred to the inner mitochondrial membrane to continue cardiolipin synthesis. Fourth, magnesium-dependent phosphatidate cytidylyltransferase catalyzes the conversion of PA into CDP-diacylglycerol. Fifth, CDP-diacylglycerol--glycerol-3-phosphate 3-phosphatidyltransferase synthesizes phosphatidylglycerophosphate (PGP). Sixth, phosphatidylglycerophosphatase and protein-tyrosine phosphatase dephosphorylates PGP to form phosphatidylglycerol (PG). Last, cardiolipin synthase catalyzes the synthesis of cardiolipin by transferring a phosphatidyl group from a second CDP-diacylglycerol to PG. It requires a divalent metal cation cofactor.

References
PMID 15057822, PMID 22673903, PMID 15489334, PMID 15632090